Glycerolipid metabolism in Lacticaseibacillus rhamnosus
Subsystem of Lactobacillus rhamnosus strain Lrh34 (Tjmoutinho/Lactobacillus), a genome-scale metabolic model of Lacticaseibacillus rhamnosus. It holds 3 reactions and 5 genes.
The model file names no subsystems; reactions are grouped by the subsystem or pathway that their identifiers have in BiGG, VMH, KEGG or MetaCyc, so a group may be only a fragment of its pathway.

- NAD + Glycerol <-> NADH + H+ + Glycerone in the cytosol. glycerol:NAD+ 2-oxidoreductase (EC 1.1.1.6), encoded by 47715_._151_._peg_._1963 or 47715_._151_._peg_._1963.
- ATP + Glycerol <-> ADP + H+ + Glycerol-3-phosphate in the cytosol. ATP:glycerol 3-phosphotransferase (EC 2.7.1.30), encoded by 47715_._151_._peg_._518 or 47715_._151_._peg_._82.
- NAD + Glycerol <-> NADH + H+ + D-Glyceraldehyde in the cytosol. Glycerol:NAD+ oxidoreductase (EC 1.1.1.-, 1.1.1.1, 1.1.1.21), encoded by 47715_._151_._peg_._555 or 47715_._151_._peg_._720.